Lactobacillus fructivorans DmCS_002 (Tjmoutinho/Lactobacillus), a genome-scale metabolic model of Fructilactobacillus fructivorans: subsystems with one or two reactions
The model file names no subsystems; reactions are grouped by the subsystem or pathway that their identifiers have in BiGG, VMH, KEGG or MetaCyc, so a group may be only a fragment of its pathway.

Benzoate degradation
- NADP + (S)-3-Hydroxybutyryl-CoA ⇌ NADPH + H+ + Acetoacetyl-CoA in the cytosol. (S)-3-Hydroxybutanoyl-CoA:NADP+ oxidoreductase (EC 1.1.1.157), encoded by 1614_._7_._peg_._825 or 1614_._7_._peg_._825.

Starch and sucrose metabolism
- H2O + Amylotriose ⇌ D-Glucose + Maltose in the cytosol. Maltodextrin glucosidase (maltotriose) (EC 2.4.1.8, 3.2.1.20), encoded by 1614_._7_._peg_._315.
- H2O + Maltose → 2 D-Glucose in the cytosol. maltose glucohydrolase (EC 3.2.1.20), encoded by 1614_._7_._peg_._315.

Limonene and pinene degradation
- H2O + NAD + trans-2-Methyl-5-isopropylhexa-2,5-dienal ⇌ NADH + 2 H+ + trans-2-Methyl-5-isopropylhexa-2,5-dienoic acid in the cytosol. trans-2-Methyl-5-isopropylhexa-2,5-dienal dehydrogenase (EC 1.2.1.-), encoded by 1614_._7_._peg_._679.
- H2O + NAD + cis-2-Methyl-5-isopropylhexa-2,5-dienal ⇌ NADH + 2 H+ + cis-2-Methyl-5-isopropylhexa-2,5-dienoic acid in the cytosol. cis-2-Methyl-5-isopropylhexa-2,5-dienal dehydrogenase (EC 1.2.1.-), encoded by 1614_._7_._peg_._679.

Methane metabolism
- ATP + D-fructose-6-phosphate ⇌ ADP + H+ + D-fructose-1,6-bisphosphate in the cytosol. ATP:D-fructose-6-phosphate 1-phosphotransferase (EC 2.7.1.11), encoded by 1614_._7_._peg_._462 or 1614_._7_._peg_._685.
- D-fructose-1,6-bisphosphate ⇌ Glycerone-phosphate + Glyceraldehyde3-phosphate in the cytosol. D-fructose-1,6-bisphosphate D-glyceraldehyde-3-phosphate-lyase (glycerone-phosphate-forming) (EC 4.1.2.13), encoded by 1614_._7_._peg_._599.

(aminomethyl)phosphonate degradation
- H2O + PPi → 2 Phosphate + H+ in the cytosol. diphosphate phosphohydrolase (EC 3.6.1.1), encoded by 1614_._7_._peg_._18.

Phosphonate and phosphinate metabolism
- CTP + Ciliatine ⇌ PPi + H+ + CMPciliatine in the cytosol. CTP:ethanolamine-phosphate cytidylyltransferase (EC 2.7.7.14), encoded by 1614_._7_._peg_._505.

Taurine and hypotaurine metabolism
- ATP + Acetate ⇌ ADP + Acetylphosphate in the cytosol. ATP:acetate phosphotransferase (EC 2.7.2.1, 2.7.2.15), encoded by 1614_._7_._peg_._728.
- Phosphate + Acetyl-CoA ⇌ CoA + Acetylphosphate in the cytosol. acetyl-CoA:phosphate acetyltransferase (EC 2.3.1.8), encoded by 1614_._7_._peg_._845.

Inositol phosphate metabolism
- H2O + Inositol 1-phosphate → Phosphate + L-Inositol in the cytosol. 1D-myo-Inositol 1-phosphate phosphohydrolase (EC 3.1.3.25), encoded by 1614_._7_._peg_._1067.
- H2O + Inositol 4-phosphate → Phosphate + L-Inositol in the cytosol. 1D-myo-Inositol 4-phosphate phosphohydrolase (EC 3.1.3.25), encoded by 1614_._7_._peg_._1067.

pyruvate fermentation to opines
- H2O + NAD + beta-Alanopine ⇌ NADH + Pyruvate + H+ + beta-Alanine in the cytosol. N-(D-1-carboxyethyl)-beta-alanine:NAD+ oxidoreductase (beta-alanine-forming) (EC 1.5.1.26), encoded by 1614_._7_._peg_._32.

Phenylalanine metabolism
- NAD + CoA + Acetaldehyde ⇌ NADH + Acetyl-CoA + H+ in the cytosol. acetaldehyde:NAD+ oxidoreductase (CoA-acetylating) (EC 1.2.1.10), encoded by 1614_._7_._peg_._1239.
- NAD + 4 H+ + (3S)-3-Hydroxyadipyl-CoA ⇌ NADH + 3-Oxoadipyl-CoA in the cytosol. (S)-3-hydroxyacyl-CoA:NAD+ oxidoreductase (EC 1.1.1.157, 1.1.1.35), encoded by 1614_._7_._peg_._825 or 1614_._7_._peg_._825.

poly(ribitol phosphate) wall teichoic acid biosynthesis I (B. subtilis)
- UDP-N-acetyl-D-mannosamine + Undecaprenyl diphospho N-acetyl-glucosamine ⇌ UDP + N-Acetyl-beta-D-mannosaminyl-1,4-N-acetyl-D- glucosaminyldiphosphoundecaprenol in the cytosol. UDP-N-acetyl-D-mannosamine:N-acetyl-beta-D-glucosaminyldiphosphoundecaprenol beta-1,4-N-acetylmannosaminyltransferase (EC 2.4.1.187), encoded by 1614_._7_._peg_._930.

Steroid biosynthesis
- S-Adenosyl-L-methionine + Cycloartenol ⇌ S-Adenosyl-homocysteine + H+ + 24-Methylenecycloartanol in the cytosol. rxn07312 (EC 2.1.1.41), encoded by 1614_._7_._peg_._33.
- S-Adenosyl-L-methionine + Zymosterol ⇌ S-Adenosyl-homocysteine + H+ + Fecosterol in the cytosol. S-Adenosyl-L-methionine:zymosterol C-methyltransferase (EC 2.1.1.41), encoded by 1614_._7_._peg_._33.

Sphingolipid metabolism
- H2O + Sphingomyelin ⇌ H+ + Ceramide + Phosphocholine in the cytosol. Sphingomyelin cholinephosphohydrolase (EC 3.1.4.12), encoded by 1614_._7_._peg_._1221 or 1614_._7_._peg_._1273.

fructan biosynthesis
- 2 Sucrose ⇌ D-Glucose + 1F-beta-D-Fructosylsucrose in the cytosol. sucrose:sucrose 1'-beta-D-fructosyltransferase (EC 2.4.1.99), encoded by 1614_._7_._peg_._929.

citrate lyase activation
- ATP + Dephospho-CoA ⇌ Adenine + 2'-(5''-triphosphoribosyl)-3'-dephospho-CoA in the cytosol. ATP:3'-dephospho-CoA 5-triphosphoribosyltransferase (EC 2.4.2.52, 2.7.8.25), encoded by 1614_._7_._peg_._798.

Clavulanic acid biosynthesis
- L-Arginine + Glyceraldehyde3-phosphate ⇌ Phosphate + H+ + L-N2-(2-Carboxyethyl)arginine in the cytosol. rxn03762 (EC 2.5.1.66), encoded by 1614_._7_._peg_._1129 or 1614_._7_._peg_._789.

Riboflavin metabolism
- ATP + Riboflavin ⇌ ADP + FMN + H+ in the cytosol. ATP:riboflavin 5'-phosphotransferase (EC 2.7.1.26), encoded by 1614_._7_._peg_._99 and 1614_._7_._peg_._99.
- ATP + FMN → PPi + FAD in the cytosol. ATP:FMN adenylyltransferase (EC 2.7.7.2), encoded by 1614_._7_._peg_._99 and 1614_._7_._peg_._99.

Carbon fixation in photosynthetic organisms
- Sedoheptulose 1,7-bisphosphate ⇌ Glycerone-phosphate + D-Erythrose4-phosphate in the cytosol. Sedoheptulose 1,7-bisphosphate D-glyceraldehyde-3-phosphate-lyase (EC 4.1.2.-, 4.1.2.13), encoded by 1614_._7_._peg_._599.
- Phosphate + D-fructose-6-phosphate → H2O + Acetylphosphate + D-Erythrose4-phosphate in the cytosol. D-fructose-6-phosphate D-erythrose-4-phosphate-lyase (adding phosphate; acetyl-phosphate-forming) (EC 4.1.2.22), encoded by 1614_._7_._peg_._1229.

acetyl-CoA fermentation to butanoate II
- NADP + 3-Hydroxybutanoyl-CoA ⇌ NADPH + 2 H+ + Acetoacetyl-CoA in the cytosol. (S)-3-Hydroxybutanoyl-CoA:NADP+ oxidoreductase (EC 1.1.1.157, 1.1.1.36), encoded by 1614_._7_._peg_._825.

Synthesis and degradation of ketone bodies
- H2O + Acetyl-CoA + Acetoacetyl-CoA → CoA + H+ + HMG-CoA in the cytosol. acetyl-CoA:acetoacetyl-CoA C-acetyltransferase (thioester-hydrolysing, carboxymethyl-forming) (EC 2.3.3.10, 4.1.3.5), encoded by 1614_._7_._peg_._1027.

Ether lipid metabolism
- CMP + 2 H+ + Plasmenylethanolamine ⇌ CDPethanolamine + 1-Alkenyl-2-acylglycerol in the cytosol. rxn07261 (EC 2.7.8.1), encoded by 1614_._7_._peg_._1095.
- CDPethanolamine + 1-Alkyl-2-acylglycerol ⇌ CMP + 2 H+ + 1-Alkyl-2-acylglycerophosphoethanolamine in the cytosol. CDPethanolamine:1-alkyl-2-acylglycerol ethanolaminephosphotransferase (EC 2.7.8.1), encoded by 1614_._7_._peg_._1095.

succinoglycan biosynthesis
- UDP-galactose + Undecaprenylphosphate ⇌ UMP + alpha-D-Galactosyl-diphosphoundecaprenol in the cytosol. UDP galactose:undecaprenyl-phosphate galactose phosphotransferase (EC 2.7.8.6), encoded by 1614_._7_._peg_._214.

Polycyclic aromatic hydrocarbon degradation
- H2O + NAD + 1-Hydroxy-2-naphthaldehyde ⇌ NADH + 2 H+ + 1-Hydroxy-2-naphthoate in the cytosol. rxn03921 (EC 1.2.1.-), encoded by 1614_._7_._peg_._679.
- H2O + NAD + o-Formylbenzoic acid ⇌ NADH + 2 H+ + Phthalate in the cytosol. 2-formylbenzoate:NAD+ oxidoreductase (EC 1.2.1.78), encoded by 1614_._7_._peg_._679.

Lysine degradation
- 2-Oxo-6-aminocaproate → H2O + H+ + delta1-Piperideine-2-carboxylate in the cytosol. 6-Amino-2-oxohexanoate cyclation, no gene assigned.
- H2O + NADP + Lysopine ⇌ NADPH + Pyruvate + L-Lysine + H+ in the cytosol. N2-(D-1-carboxylethyl)-L-lysine:NADP+ oxidoreductase (L-lysine-forming) (EC 1.5.1.16), encoded by 1614_._7_._peg_._152.

Chloroalkane and chloroalkene degradation
- NAD + trans-3-Chloro-2-propene-1-ol ⇌ NADH + H+ + 3-Chloroallyl aldehyde in the cytosol. trans-3-Chloro-2-propene-1-ol:NAD+ oxidoreductase (EC 1.1.1.1), encoded by 1614_._7_._peg_._1239 or 1614_._7_._peg_._136 or 1614_._7_._peg_._402 or 1614_._7_._peg_._449.
- NAD + cis-3-Chloro-2-propene-1-ol ⇌ NADH + H+ + cis-3-Chloroallyl aldehyde in the cytosol. cis-3-Chloro-2-propene-1-ol:NAD+ oxidoreductase (EC 1.1.1.1), encoded by 1614_._7_._peg_._1239 or 1614_._7_._peg_._136 or 1614_._7_._peg_._402 or 1614_._7_._peg_._449.

Flavone and flavonol biosynthesis
- S-Adenosyl-L-methionine + Apigenin ⇌ S-Adenosyl-homocysteine + H+ + Acacetin in the cytosol. S-Adenosyl-L-methionine:5,7,4'-trihydroxyflavone 4'-O-methyltransferase (EC 2.1.1.75), encoded by 1614_._7_._peg_._1159.

Histidine metabolism
- H2O + N-Formyl-L-aspartate ⇌ L-Aspartate + Formate in the cytosol. N-Formyl-L-aspartate amidohydrolase (EC 3.5.1.15, 3.5.1.8), encoded by 1614_._7_._peg_._635.
- L-Glutamate + 5-Formiminotetrahydrofolate ⇌ Tetrahydrofolate + N-Formimino-L-glutamate in the cytosol. 5-Formiminotetrahydrofolate:L-glutamate N-formiminotransferase (EC 2.1.2.5), encoded by 1614_._7_._peg_._548.

rubber biosynthesis
- Isopentenyldiphosphate + Farnesyldiphosphate → PPi + H+ + trans,trans,cis-Geranylgeranyl diphosphate in the cytosol. Farnesyl diphosphate:Isopentenyl diphosphate farnesyl cistransferase (EC 2.5.1.-), encoded by 1614_._7_._peg_._111.

beta-Alanine metabolism
- beta-Alanyl-CoA ⇌ NH3 + Acrylyl-CoA in the cytosol. beta-alanyl-CoA ammonia-lyase (acryloyl-CoA-forming) (EC 4.3.1.6), encoded by 1614_._7_._peg_._1277.

Nitrogen metabolism
- H2O + NADP + Nitrite ⇌ NADPH + H+ + Nitrate in the cytosol. nitrite:NADP+ oxidoreductase (EC 1.7.1.2, 1.7.1.3), encoded by 1614_._7_._peg_._362.

sophoraflavanone G biosynthesis
- DMAPP + Leachianone G ⇌ PPi + H+ + Sophoraflavanone G in the cytosol. dimethylallyl-diphosphate:leachianone-G 2''-dimethylallyltransferase (EC 2.5.1.71), encoded by 1614_._7_._peg_._530.

heterolactic fermentation
- NAD + 6-Phospho-D-gluconate ⇌ NADH + CO2 + D-Ribulose5-phosphate in the cytosol. rxn11040 (EC 1.1.1.343, 1.1.1.44), encoded by 1614_._7_._peg_._1269.

Tryptophan metabolism
- H2O + NADP + 5-(2'-Formylethyl)-4,6-dihydroxypicolinate ⇌ NADPH + 2 H+ + 5-(2'-Carboxyethyl)-4,6-dihydroxypicolinate in the cytosol. rxn03366 (EC 1.2.1.-), encoded by 1614_._7_._peg_._679.
- H2O + NAD + 5-(2'-Formylethyl)-4,6-dihydroxypicolinate ⇌ NADH + 2 H+ + 5-(2'-Carboxyethyl)-4,6-dihydroxypicolinate in the cytosol. rxn03365 (EC 1.2.1.-), encoded by 1614_._7_._peg_._679.

ATP biosynthesis
- ADP [cytosol] + Phosphate [cytosol] + 4 H+ [extracellular] ⇌ H2O [cytosol] + ATP [cytosol] + 3 H+ [cytosol]. F(1)-ATPase (EC 3.6.3.14, 7.1.2.2), encoded by 1614_._7_._peg_._790 and 1614_._7_._peg_._791 and 1614_._7_._peg_._792 and 1614_._7_._peg_._793.

D-Alanine metabolism
- L-Alanine ⇌ D-Alanine in the cytosol. alanine racemase (EC 5.1.1.1), encoded by 1614_._7_._peg_._1122 or 1614_._7_._peg_._472.
- ATP + 2 D-Alanine → ADP + Phosphate + H+ + Ala-Ala in the cytosol. D-AlanineD-Alanine ligase (ADP-forming) (EC 6.3.2.4), no gene assigned.

Citrate cycle (TCA cycle)
- L-Malate ⇌ H2O + Fumarate in the cytosol. (S)-malate hydro-lyase (fumarate-forming) (EC 4.2.1.2), encoded by 1614_._7_._peg_._588.

Lipopolysaccharide biosynthesis
- CTP + KDO → PPi + H+ + CMP-KDO in the cytosol. CTP:3-deoxy-D-manno-octulosonate cytidylyltransferase (EC 2.7.7.38), encoded by 1614_._7_._peg_._110.

superpathway of methylglyoxal degradation
- D-Lactate + Ubiquinone-8 → Pyruvate + Ubiquinol-8 in the cytosol. D-lactate dehydrogenase (EC 1.1.-.-, 1.1.2.4, 1.1.5.-), encoded by 1614_._7_._peg_._1020 or 1614_._7_._peg_._199 or 1614_._7_._peg_._319.

dibenzothiophene desulfurization
- H2O + 2'-Hydroxybiphenyl-2-sulfinate ⇌ Sulfite + 2-Biphenylol in the cytosol. 2'-hydroxybiphenyl-2-sulfinate sulfohydrolase (EC 3.13.1.3), encoded by 1614_._7_._peg_._315.

Toluene degradation
- NAD + (Hydroxymethylphenyl)succinyl-CoA ⇌ NADH + H+ + Benzoylsuccinyl-CoA in the cytosol. (3S)-3-Hydroxyacyl-CoA:NAD+ oxidoreductase (EC 1.1.1.35), encoded by 1614_._7_._peg_._825.

Carotenoid biosynthesis
- Violaxanthin ⇌ Neoxanthin in the cytosol. violaxanthin-neoxanthin isomerase (epoxide-opening) (EC 5.3.99.9), encoded by 1614_._7_._peg_._1156 or 1614_._7_._peg_._920.
- 9'-cis-Neoxanthin ⇌ 9-cis-Violaxanthin in the cytosol. violaxanthin-neoxanthin isomerase (epoxide-opening) (EC 5.3.99.9), encoded by 1614_._7_._peg_._1156 or 1614_._7_._peg_._920.

Cyanoamino acid metabolism
- (Z)-Phenylacetaldehyde oxime ⇌ H2O + Benzyl cyanide in the cytosol. (Z)-phenylacetaldehyde-oxime hydro-lyase (EC 4.99.1.7), encoded by 1614_._7_._peg_._1122.

ophiobolin F biosynthesis
- Isopentenyldiphosphate + Geranylgeranyl diphosphate → PPi + H+ + pendp in the cytosol. geranylgeranyl-diphosphate:isopentenyl-diphosphate transtransferase (EC 2.5.1.81), encoded by 1614_._7_._peg_._281.

Metabolism of xenobiotics by cytochrome P450
- NADH + H+ + Chloral hydrate ⇌ H2O + NAD + Trichloroethanol in the cytosol. Trichloroethanol:NAD+ oxidoreductase (EC 1.1.1.1), encoded by 1614_._7_._peg_._1239 or 1614_._7_._peg_._136 or 1614_._7_._peg_._402 or 1614_._7_._peg_._449.

Ascorbate and aldarate metabolism
- Phosphate + H+ + GDP-L-galactose ⇌ GDP + L-Galactose 1-phosphate in the cytosol. rxn07493 (EC 2.7.7.-, 2.7.7.69), encoded by 1614_._7_._peg_._35.

Glycosphingolipid biosynthesis - ganglio series
- CMP-N-acetylneuraminate + GM3 ⇌ CMP + H+ + GD3 in the cytosol. CMP-N-acetylneuraminate:alpha-N-acetylneuraminyl-2,3-beta-D-galactoside alpha-2,8-N-acetylneuraminyltransferase (EC 2.4.99.8), encoded by 1614_._7_._peg_._541.

L-lysine biosynthesis V
- NADPH + H+ + N2-Acetyl-L-aminoadipyl-delta-phosphate → NADP + Phosphate + N2-Acetyl-L-aminoadipate semialdehyde in the cytosol. rxn04658 (EC 1.2.1.-), encoded by 1614_._7_._peg_._679.

Drug metabolism - other enzymes
- H2O + H+ + 5'-Deoxy-5-fluorocytidine ⇌ NH3 + Doxifluridine in the cytosol. 5'-deoxy-5-fluorocytidine aminohydrolase (EC 3.5.4.5), encoded by 1614_._7_._peg_._538.

C5-Branched dibasic acid metabolism
- CO2 + 2-Oxobutyrate ⇌ H+ + Methyloxaloacetate in the cytosol. methyloxaloacetate carboxy-lyase (2-oxobutanoate-forming) (EC 4.1.1.3), encoded by 1614_._7_._peg_._575.

Tyrosine metabolism
- O2 + 2 p-hydroxyphenylpyruvate ⇌ 2 CO2 + 2 4-Hydroxyphenylacetate in the cytosol. 4-Hydroxyphenylpyruvate:oxygen oxidoreductase (decarboxylating) (EC 1.2.3.13), encoded by 1614_._7_._peg_._1195 or 1614_._7_._peg_._325.
- NAD + 3,4-Dihydroxyphenylethyleneglycol ⇌ NADH + H+ + 3,4-Dihydroxymandelaldehyde in the cytosol. 3,4-Dihydroxyphenylethyleneglycol:NAD+ oxidoreductase (EC 1.1.1.1), encoded by 1614_._7_._peg_._1239 or 1614_._7_._peg_._136 or 1614_._7_._peg_._402 or 1614_._7_._peg_._449.

sedoheptulose bisphosphate bypass
- ATP + Sedoheptulose7-phosphate ⇌ ADP + H+ + Sedoheptulose 1,7-bisphosphate in the cytosol. ATP:Sedoheptulose 7-phosphate 1-phosphotransferase (EC 2.7.1.11), encoded by 1614_._7_._peg_._462 or 1614_._7_._peg_._685.

pyruvate fermentation to ethanol II
- Pyruvate + H+ ⇌ CO2 + Acetaldehyde in the cytosol. pyruvate carboxy-lyase (acetaldehyde-forming) (EC 4.1.1.1), encoded by 1614_._7_._peg_._1258 or 1614_._7_._peg_._1258.

pentose phosphate pathway (oxidative branch) I
- NADP + D-glucose-6-phosphate ⇌ NADPH + H+ + 6-phospho-D-glucono-1-5-lactone in the cytosol. D-glucose-6-phosphate:NADP+ 1-oxidoreductase (EC 1.1.1.363, 1.1.1.49), encoded by 1614_._7_._peg_._1268.

superpathway of pentose and pentitol degradation
- D-Arabinonate ⇌ H2O + 2-Dehydro-3-deoxy-D-xylonate in the cytosol. D-Arabinonate hydro-lyase (EC 4.2.1.5), encoded by 1614_._7_._peg_._440.

Valine, leucine and isoleucine biosynthesis
- H2O + NAD + L-Isoleucine → NADH + NH3 + H+ + 3MOP in the cytosol. L-Isoleucine:NAD+ oxidoreductase(deaminating) (EC 1.4.1.9), no gene assigned.

L-leucine degradation I
- NAD + CoA + 4MOP → NADH + CO2 + Isovaleryl-CoA in the cytosol. 4-methyl-2-oxopentanoate:NAD+ oxidoreductase (CoA-mehtylpropanoylating) (EC 1.2.1.25), no gene assigned.

L-isoleucine degradation I
- NAD + CoA + 3MOP → NADH + CO2 + 2-Methylbutyryl-CoA in the cytosol. (S)-3-methyl-2-oxopentanoate:NAD+ 2-oxidoreductase (CoA-methylbutanoylating) (EC 1.2.1.-, 1.2.1.25), no gene assigned.

enterobacterial common antigen biosynthesis
- UDP-N-acetylglucosamine + Undecaprenylphosphate → UMP + Undecaprenyl diphospho N-acetyl-glucosamine in the cytosol. UDP-N-acetyl-D-glucosamine:undecaprenyl-phosphate N-acetyl-D-glucosamine phosphotransferase (EC 2.7.8.33), no gene assigned.